D2M19 (sirno/niche_expansion_data): genome-scale metabolic model of an organism or community that the file does not name
File D2M19.xml in the GitHub repository sirno/niche_expansion_data.
Description: This model was built with CarveMe version 1.2.2

The model has 2067 reactions, 1391 metabolites and 1031 genes. Metabolites by compartment: cytosol 894, periplasm 284, extracellular space 213.
The model file names no subsystems; reactions are grouped by the subsystem or pathway that their identifiers have in BiGG, VMH, KEGG or MetaCyc, so a group may be only a fragment of its pathway.

Subsystems (reactions, genes):
- Exchange and demand reactions: 208, 0
- Transport, Inner Membrane: 179, 108
- Glycerophospholipid metabolism: 161, 24
- Transport, Outer Membrane Porin: 152, 4
- Cofactor and Prosthetic Group Biosynthesis: 139, 134
- Cell Envelope Biosynthesis: 125, 47
- Nucleotide Salvage Pathway: 98, 66
- Transport: 97, 107
- Alternate Carbon Metabolism: 81, 65
- Membrane Lipid Metabolism: 57, 39
- Inorganic Ion Transport and Metabolism: 53, 56
- Oxidative Phosphorylation: 40, 59
- Transport, Outer Membrane: 36, 20
- Arginine and proline metabolism: 35, 37
- Transport, extracellular: 33, 24
- Murein Recycling: 29, 18
- Lipopolysaccharide Biosynthesis / Recycling: 24, 21
- Reactions with no subsystem: 22, 21
- Valine, leucine, and isoleucine metabolism: 21, 21
- Purine and Pyrimidine Biosynthesis: 21, 22
- Methionine Metabolism: 19, 17
- Tyrosine, Tryptophan, and Phenylalanine Metabolism: 19, 27
- Aromatic Compounds Degradation, Toluene Pathway: 17, 8
- Lysine metabolism: 16, 8
- Cysteine Metabolism: 15, 20
- Nitrogen metabolism: 14, 10
- Histidine metabolism: 14, 12
- PHAs Metabolism: 14, 1
- Glycolysis / Gluconeogenesis: 14, 21
- Pyruvate metabolism: 13, 21
- Fatty acid synthesis: 13, 3
- Citric Acid Cycle: 12, 17
- Fatty Acid Metabolism: 12, 5
- Murein Biosynthesis: 12, 8
- Threonine and Lysine Metabolism: 11, 15
- Folate Metabolism: 11, 12
- Pentose phosphate pathway: 11, 9
- Aromatic Compounds Degradation, B Ketoadipate pathway: 9, 3
- Glycine and Serine Metabolism: 9, 10
- Alanine and Aspartate Metabolism: 8, 15
- Energy Metabolism: 8, 6
- Amino acids and related molecules: 7, 3
- Valine, leucine and isoleucine degradation: 7, 4
- Anaplerotic Reactions: 7, 7
- Nucleotides and nucleic acids: 6, 1
- Lipids: 6, 2
- Vitamins and Cofactor Biosynthesis: 6, 4
- Glutamate metabolism: 6, 9
- Aromatic Compound degradation: 5, 3
- 4 hydroxyphenylacetate catabolism: 4, 1
- Nucleotides: 4, 3
- Methylglyoxal Metabolism: 4, 6
- Other Amino Acid Metabolism: 4, 4
- Sulfur metabolism: 4, 3
- Glycine, serine and threonine metabolism: 4, 4
- Pyrimidine metabolism: 4, 1
- Carbohydrates and related molecules: 4, 3
- NAD Metabolism: 4, 2
- Fatty Acid Degradation: 3, 4
- Propanoate metabolism: 3, 8
- Butanoate metabolism: 3, 3
- TCA cycle: 3, 5
- ATP-driven transport: 3, 11
- Folate biosynthesis: 3, 3
- Fatty acid activation: 3, 4
- Glycine, serine, alanine, and threonine metabolism: 3, 3
- Tyrosine metabolism: 2, 1
- Alternate Carbon and Nitrogen source, Amines and Polyamines Metabolism: 2, 1
- Transport, ABC system: 2, 7
- Purine metabolism: 2, 0
- Pyrimidine catabolism: 2, 1
- Riboflavin metabolism: 2, 3
- Phosphate and sulfur: 2, 2
- Membrane bioenergetics: 2, 3
- Central Metabolism: 2, 3
- Galactose metabolism: 2, 0
- Glyoxylate Metabolism: 2, 1
- Glyoxylate and dicarboxylate metabolism: 2, 2
- Channel-type facilitator: 2, 5
- Oxidoreduction of electron transfer metabolites: 2, 4
- Biomass and maintenance functions: 2, 3
- Amino Acid Metabolism: 2, 2
- Gluconeogenesis: 2, 2
- Glycogen and sucrose metabolism: 2, 1
- Ubiquinone and other terpenoid-quinone biosynthesis: 1, 0
- Benzoate degradation: 1, 3
- Aminosugars metabolism: 1, 0
- Alternate Carbon, Butanediol Metabolism: 1, 3
- Transport of unknown mechanism: 1, 0
- Coenzymes and prosthetic groups: 1, 0
- Purine metabolism (De novo): 1, 1
- IMP Biosynthesis: 1, 3
- Glycerolipid metabolism: 1, 1
- Cellulose Metabolism: 1, 0
- Other function: 1, 1
- Phenylacetyl-CoA pathway: 1, 4
- Redox Metabolism: 1, 1
- Methane metabolism: 1, 4
- Wood Ljungadhl Pathway: 1, 1
- Iron uptake and metabolism: 1, 1
- Photosynthesis: 1, 0
- Glycolysis: 1, 1
- One carbon pool by folate: 1, 0
- Glutathione metabolism: 1, 1
- Terpenoid backbone biosynthesis: 1, 2
- Fatty acid elongation: 1, 1
- Starch and sucrose metabolism: 1, 0
- Polyprenyl Metabolism: 1, 1
- Inositol phosphate metabolism: 1, 0
- Other: 1, 0
- ORN transport: 1, 3
- Aromatic Acid Breakdown: 1, 1
- Phenylalanine metabolism: 1, 7
- Respiration: 1, 1
- Calvin cycle/Pentose phosphate pathway: 1, 1
- Carbon fixation: 1, 0
- PEP-dependent transporter: 1, 1
- SUCC transport: 1, 1
- Lipopolysaccharide biosynthesis: 1, 1
- Cofactor and Prosthetic Group Metabolism: 1, 5
- Thiamine metabolism: 1, 0
- Tryptophan metabolism: 1, 2
- UREA CYCLE: 1, 7

Biomass reaction Biomass reaction: 0.000215957 10-Formyltetrahydrofolate + 0.497466 L-Alanine + 0.000215957 S-Adenosyl-L-methionine + 0.286451 L-Arginine + 0.233442 L-Asparagine + 0.233442 L-Aspartate + 52.4155 ATP + 0.00504062 Calcium + 0.00504062 Chloride + 0.000557809 Coenzyme A + 9.68419e-05 Co2+ + 0.129292 CTP + 0.000686609 Cu2+ + 0.0886878 L-Cysteine + 0.0253397 DATP + 0.0261638 DCTP + 0.0261638 DGTP + 0.0253397 DTTP + 0.000215957 Flavin adenine dinucleotide oxidized + 0.00650293 Fe2+ + 0.00756142 Fe3+ + 0.254849 L-Glutamine + 0.254849 L-Glutamate + 0.59329 Glycine + 0.208303 GTP + 47.0666 H2O + 0.0917461 L-Histidine + 0.281354 L-Isoleucine + 0.189029 Potassium + 0.436303 L-Leucine + 0.332324 L-Lysine + 0.148832 L-Methionine + 0.00840103 Magnesium + 0.000215957 5,10-Methylenetetrahydrofolate + 0.000669178 Mn2+ + 9.68419e-05 Menaquinol 8 + 0.00177318 Nicotinamide adenine dinucleotide + 0.000432883 Nicotinamide adenine dinucleotide phosphate + 0.179414 L-Phenylalanine + 0.214074 L-Proline + 0.000215957 Pyridoxal 5'-phosphate + 0.000215957 Riboflavin + 0.208977 L-Serine + 0.004201 Sulfate + 0.000215957 5,6,7,8-Tetrahydrofolate + 0.000215957 Thiamine diphosphate + 0.245675 L-Threonine + 0.0550478 L-Tryptophan + 0.133541 L-Tyrosine + 0.0968419 Undecaprenyl-diphospho-N-acetylmuramoyl-(N-acetylglucosamine)-L-ala-D-glu-meso-2,6-diaminopimeloyl-D-ala-D-ala + 0.139553 UTP + 0.409798 L-Valine + 0.000330231 Zinc => 52.2462 ADP + 52.2462 H+ + 52.242 Phosphate + 0.749462 Diphosphate